One subsystem of AGORA2 Staphylococcus aureus M1078, a genome-scale metabolic model of Staphylococcus aureus M1078, version 2.01: 5 reactions and 5 genes.

reaction | equation | compartment | EC | gene rule | PMID
acetolactate decarboxylase | (S)-2-Acetolactate + H+ -> (R)-Acetoin + CO2 | cytosol | 4.1.1.5 | I892_RS12375 or I892_RS14300 | -
acetoin dehydrogenase complex | (R)-Acetoin + CoA + NAD+ <-> Acetaldehyde + Acetyl-CoA + H+ + NADH | cytosol | 2.3.1.190 | - | -
R R butanediol dehydrogenase | R R 2 3 Butanediol + NAD+ <-> (R)-Acetoin + H+ + NADH | cytosol | 1.1.1.4 | I892_RS15425 | -
acyl-CoA dehydrogenase (butanoyl-CoA) | crotonoyl-CoA(4-) + H+ + NADH <-> Butanoyl-CoA + NAD+ | cytosol | 1.3.8.1 | I892_RS12745 or I892_RS15665 | -
acyl-CoA dehydrogenase (hexanoyl-CoA) | H+ + trans-Hex-2-enoyl-CoA + NADH <-> Hexanoyl-CoA (n-C6:0CoA) + NAD+ | cytosol | 1.3.8.1 | I892_RS15665 or I892_RS12745 | -

Genes: I892_RS12375, I892_RS14300, I892_RS12745, I892_RS15665, I892_RS15425

Subsystem: Butanoate metabolism